AGORA2 Escherichia coli KTE98: Geraniol degradation
Organism: Escherichia coli KTE98
4 reactions and 9 genes.

- Geranyl diphosphate + Water <=> (3R)-Linalool + Diphosphate in the cytosol. geranyl-diphosphate diphosphate-lyase [(3R)-linalool-forming], encoded by WP_001295939.1 or A1WI_RS09075.
- Water + Nicotinamide adenine dinucleotide + trans-Citral <=> Geranic acid + 2 proton + Nicotinamide adenine dinucleotide - reduced in the cytosol. geranial:NAD+ oxidoreductase, encoded by WP_001289165.1 or A1WI_RS16255 or WP_000799956.1.
- 3-Hydroxy-5-methylhex-4-enoyl-CoA + Nicotinamide adenine dinucleotide <=> 5-Methyl-3-oxo-4-hexenoyl-CoA + proton + Nicotinamide adenine dinucleotide - reduced in the cytosol. 3-hydroxy-5-methylhex-4-enoyl-CoA:NAD+ oxidoreductase, encoded by A1WI_RS18670 or A1WI_RS10590.
- 3-Hydroxy-3-(4-methylpent-3-en-1-yl)glutaryl-CoA <=> 7-Methyl-3-oxo-6-octenoyl-CoA + Acetate in the cytosol. 3-hydroxy-3-(4-methylpent-3-en-1-yl)glutaryl-CoA acetate-lyase, encoded by A1WI_RS15305 or WP_000224706.1.